One subsystem of AGORA 1.03 Clostridium beijerinckii NCIMB 8052, a genome-scale metabolic model of Clostridium beijerinckii NCIMB 8052: 26 reactions and 44 genes.

- Aminoacetaldehyde + Water + Nicotinamide adenine dinucleotide ⇌ Glycine + 2 proton + Nicotinamide adenine dinucleotide - reduced in the cytosol. aldehyde dehydrogenase (aminoacetaldehyde, nad[c]), encoded by g.689.peg.1637 or g.689.peg.5066.
- D-Glyceraldehyde + proton + Nicotinamide adenine dinucleotide - reduced ⇌ Glycerol + Nicotinamide adenine dinucleotide in the cytosol. alcohol dehydrogenase (glycerol) (EC 1.1.1.21, 1.1.1.72), encoded by g.689.peg.2474 or g.689.peg.3274 or g.689.peg.3797.
- butanol + Nicotinamide adenine dinucleotide ⇌ Butanal + proton + Nicotinamide adenine dinucleotide - reduced in the cytosol. alcohol dehydrogenase (butanol) (EC 1.1.1, 1.1.1.-), encoded by (g.689.peg.1761 or g.689.peg.1508) and unknown gene.
- glycerone + Phosphoenolpyruvate → Dihydroxyacetone phosphate + pyruvate in the cytosol. Dihydroxyacetone phosphotransferase (EC 2.7.1.121), encoded by g.689.peg.1719 or g.689.peg.1719 or g.689.peg.1957 or g.689.peg.1077.
- Dihydroxyacetone phosphate → methylglyoxal + hydrogenphosphate in the cytosol. Methylglyoxal Synthase (EC 4.2.3.3), encoded by g.689.peg.1352.
- (S)-lactaldehyde + Nicotinamide adenine dinucleotide phosphate ⇌ proton + methylglyoxal + Nicotinamide adenine dinucleotide phosphate - reduced in the cytosol. (S)-Lactaldehyde:NADP+ oxidoreductase (EC 1.1.1.283, 1.2.1.49), encoded by g.689.peg.3313.
- Reduced glutathione + methylglyoxal → (R)-S-lactoylglutathionate(1-) in the cytosol. Lactoylglutathione Lyase (EC 4.4.1.5), encoded by g.689.peg.1082.
- Water + (R)-S-lactoylglutathionate(1-) → Reduced glutathione + proton + (R)-lactate in the cytosol. Hydroxyacylglutathione Hydrolase (EC 3.1.2.6), encoded by g.689.peg.37.
- 2 Ferricytochrome c + (R)-lactate → 2 Ferrocytochrome C + 2 proton + pyruvate in the cytosol. D-Lactate dehydrogenase irreversible, encoded by g.689.peg.392.
- (R)-lactate + Nicotinamide adenine dinucleotide ⇌ proton + Nicotinamide adenine dinucleotide - reduced + pyruvate in the cytosol. D-Lactate Dehydrogenase (EC 1.1.1.28), encoded by g.689.peg.392 or g.689.peg.392.
- Coenzyme A + pyruvate → Acetyl-CoA + Formate in the cytosol. pyruvate formate lyase (EC 2.3.1.54), encoded by (g.689.peg.535 or g.689.peg.3062 or g.689.peg.4676 or g.689.peg.314 or g.689.peg.2405) or (g.689.peg.4767 or g.689.peg.2968 or g.689.peg.3402 or g.689.peg.696).
- acetaldehyde + Coenzyme A + Nicotinamide adenine dinucleotide ⇌ Acetyl-CoA + proton + Nicotinamide adenine dinucleotide - reduced in the cytosol. acetaldehyde dehydrogenase (acetylating) (EC 1.2.1.10), encoded by g.689.peg.2474.
- Acetyl-CoA + Carboxybiotin-carboxyl-carrier protein → Holocarboxylase (biotin covalent bound to Lys residue of apoC) + Malonyl-CoA in the cytosol. Acetyl-CoA:carbon-dioxide ligase (ADP-forming), encoded by g.689.peg.897 and g.689.peg.491.
- Acetyl-CoA + carbon dioxide + Reduced ferredoxin ⇌ Coenzyme A + Oxidized ferredoxin + proton + pyruvate in the cytosol. Pyruvate-flavodoxin oxidoreductase (EC 1.2.7.-), encoded by g.689.peg.3603 or g.689.peg.789 or g.689.peg.1744.
- Acetyl-CoA + hydrogenphosphate ⇌ Acetyl phosphate + Coenzyme A in the cytosol. phosphotransacetylase (EC 2.3.1.8), encoded by g.689.peg.259.
- acetate + ATP ⇌ Acetyl phosphate + ADP in the cytosol. acetate kinase (EC 2.7.2.1, 2.7.2.15), encoded by g.689.peg.933.
- Acetyl phosphate + Water → acetate + proton + hydrogenphosphate in the cytosol. acylphosphatase (2) (EC 3.6.1.7), encoded by g.689.peg.3709.
- acetate + Diphosphate → Acetyl phosphate + hydrogenphosphate in the cytosol. Pyrophosphate:acetate phosphotransferase, encoded by g.689.peg.1784.
- (R)-lactate + Ubiquinone-8 → pyruvate + Ubiquinol-8 in the cytosol. D-lactate dehydrogenase, encoded by g.689.peg.392.
- Water + (S)-lactaldehyde + Nicotinamide adenine dinucleotide → 2 proton + (S)-lactate + Nicotinamide adenine dinucleotide - reduced in the cytosol. Lactaldehyde Dehydrogenase (EC 1.2.1.22), encoded by g.689.peg.5128.
- (S)-lactate → acetaldehyde + Formate in the cytosol. S lactate acetaldehyde lyase formate forming, irreversible, encoded by g.689.peg.3442 or g.689.peg.2540 or g.689.peg.5137.
- 2 Ferricytochrome c + (S)-lactate → 2 Ferrocytochrome C + 2 proton + pyruvate in the cytosol. L-Lactate dehydrogenase, irreversible, encoded by g.689.peg.97 or g.689.peg.3223 or g.689.peg.2588 or g.689.peg.4898.
- (S)-lactate + Ubiquinone-8 → pyruvate + Ubiquinol-8 in the cytosol. L-Lactate dehydrogenase (ubiquinone) (EC 1.1.2.3), encoded by g.689.peg.4898 or g.689.peg.2588 or g.689.peg.3223 or g.689.peg.97.
- (S)-lactate + Menaquinone 8 → Menaquinol 8 + pyruvate in the cytosol. L-Lactate dehydrogenase (menaquinone) (EC 1.1.2.3), encoded by g.689.peg.4898 or g.689.peg.3223 or g.689.peg.2588 or g.689.peg.97.
- glycolaldehyde + proton + Nicotinamide adenine dinucleotide - reduced ⇌ 1,2-Ethanediol + Nicotinamide adenine dinucleotide in the cytosol. Lactaldehyde reductase (glycolaldehyde), encoded by g.689.peg.4631.
- (S)-malate(2-) + Nicotinamide adenine dinucleotide phosphate → carbon dioxide + Nicotinamide adenine dinucleotide phosphate - reduced + pyruvate in the cytosol. Malic Enzyme (NADP) (EC 1.1.1.40), encoded by g.689.peg.4778 or g.689.peg.3478.

Subsystem: Pyruvate metabolism